AGORA2 Escherichia coli MP021017 11: Pyruvate metabolism
Organism: Escherichia coli MP021017 11
33 reactions and 64 genes.

- (3S)-citramalyl-CoA(5-) <-> H2O + itaconyl-CoA(5-) in the cytosol. L-Citramalyl-CoA hydro-lyase, encoded by ECMP02101711_RS03720.
- Aminoacetaldehyde + H2O + NAD+ <-> Glycine + 2 H+ + NADH in the cytosol. aldehyde dehydrogenase (aminoacetaldehyde, nad[c]) (EC 1.2.1.3), encoded by WP_000153502.1 or WP_001075690.1 or WP_000115944.1 or WP_001359414.1. MetaNetX MNXR27865.
- (R)-Acetoin <-> (S)-Acetoin in the cytosol. (R)-Acetoin racemase, encoded by WP_000816280.1 or ECMP02101711_RS05375.
- CO2 + NADH + Succinyl-CoA -> 2-Oxoglutarate + CoA + NAD+ in the cytosol. 2-Oxogluterate synthase (EC 1.2.4.2, 1.8.1.4, 2.3.1.61), encoded by ECMP02101711_RS19280 or ECMP02101711_RS19275. MetaNetX MNXR595.
- D-Glyceraldehyde + H+ + NADH <-> Glycerol + NAD+ in the cytosol. alcohol dehydrogenase (glycerol) (EC 1.1.1.1), encoded by ECMP02101711_RS00970 or ECMP02101711_RS15490 or ECMP02101711_RS04380 or WP_001058802.1 or WP_000855625.1 or ECMP02101711_RS16590 or ECMP02101711_RS21120. MetaNetX MNXR68334.
- H2O + (S)-lactaldehyde + NAD+ -> 2 H+ + L-lactate + NADH in the cytosol. Lactaldehyde Dehydrogenase (EC 1.2.1.22), encoded by ECMP02101711_RS04385 or ECMP02101711_RS15770. Rhea 14280; KEGG R01446; MetaNetX MNXR101018.
- L-lactate -> Acetaldehyde + Formate in the cytosol. S lactate acetaldehyde lyase formate forming, encoded by ECMP02101711_RS22365.
- Acetaldehyde + CoA + NAD+ <-> Acetyl-CoA + H+ + NADH in the cytosol. acetaldehyde dehydrogenase (acetylating) (EC 1.2.1.10), encoded by ECMP02101711_RS16590 or WP_001481344.1 or ECMP02101711_RS10410. MetaNetX MNXR353.
- Acetyl-CoA + Carboxybiotin-carboxyl-carrier protein -> Holocarboxylase (biotin covalent bound to Lys residue of apoC) + Malonyl-CoA in the cytosol. Acetyl-CoA:carbon-dioxide ligase (ADP-forming) (EC 6.4.1.2), encoded by ECMP02101711_RS21380 and ECMP02101711_RS11025. MetaNetX MNXR48676.
- Acetyl-CoA + CO2 + Reduced ferredoxin <-> CoA + Oxidized ferredoxin + H+ + Pyruvate in the cytosol. Pyruvate-flavodoxin oxidoreductase (EC 1.2.7.-) (EC 1.2.7.1), encoded by ECMP02101711_RS15945. MetaNetX MNXR84837.
- 2-Oxobutanoate + H+ + Pyruvate -> (S)-2-Aceto-2-hydroxybutanoate + CO2 in the cytosol. 2-aceto-2-hydroxybutanoate synthase (EC 2.2.1.6), encoded by WP_000168461.1. MetaNetX MNXR76182.
- Propanal + Pyruvate <-> 4-Hydroxy-2-oxohexanoate in the cytosol. 4-hydroxy-2-oxohexanoate pyruvate-lyase (propanal-forming), encoded by WP_001013499.1 or ECMP02101711_RS20985.
- D-lactate + NAD+ <-> H+ + NADH + Pyruvate in the cytosol. D-Lactate Dehydrogenase (EC 1.1.1.28), encoded by (ECMP02101711_RS11905 or WP_001410514.1 or ECMP02101711_RS15935) or (ECMP02101711_RS11905 or WP_001410514.1 or ECMP02101711_RS15935). Rhea 16372; KEGG R00704; MetaNetX MNXR101037.
- CoA + Pyruvate -> Acetyl-CoA + Formate in the cytosol. pyruvate formate lyase (EC 2.3.1.54), encoded by (ECMP02101711_RS02460 or ECMP02101711_RS06645 or ECMP02101711_RS18700) or (ECMP02101711_RS18300 or ECMP02101711_RS18695 or ECMP02101711_RS02455). MetaNetX MNXR4175.
- Acetyl-CoA + phosphate <-> Acetyl phosphate + CoA in the cytosol. phosphotransacetylase (EC 2.3.1.8), encoded by WP_000086722.1 or ECMP02101711_RS11120. MetaNetX MNXR4502.
- Acetate + ATP <-> Acetyl phosphate + ADP in the cytosol. acetate kinase (EC 2.7.2.1), encoded by (ECMP02101711_RS06640 or ECMP02101711_RS11125 or WP_001399155.1) or ECMP02101711_RS06640. MetaNetX MNXR390.
- Acetyl phosphate + H2O -> Acetate + H+ + phosphate in the cytosol. acylphosphatase (2) (EC 3.6.1.7), encoded by ECMP02101711_RS17975. MetaNetX MNXR461.
- Acetate + Diphosphate -> Acetyl phosphate + phosphate in the cytosol. Pyrophosphate:acetate phosphotransferase, encoded by WP_000037993.1 or ECMP02101711_RS21130 or WP_001408511.1 or ECMP02101711_RS20210 or WP_001408374.1. MetaNetX MNXR8294.
- Formate + H+ -> CO2 + Hydrogen in the cytosol. Formate-hydrogen lyase (EC 1.2.1.2, 1.12.1.2), no gene assigned. MetaNetX MNXR68996.
- H2O + Pyruvate + Ubiquinone-8 -> Acetate + CO2 + Ubiquinol-8 in the cytosol. pyruvate oxidase (EC 1.2.2.2), encoded by ECMP02101711_RS18445. MetaNetX MNXR55841.
- H+ + O2 + phosphate + Pyruvate -> Acetyl phosphate + CO2 + Hydrogen peroxide in the cytosol. pyruvate oxidase (EC 1.2.3.3), encoded by WP_001692595.1. MetaNetX MNXR4372.
- 2 Ferricytochrome c + L-lactate -> 2 Ferrocytochrome C + 2 H+ + Pyruvate in the cytosol. L-Lactate dehydrogenase, irreversible, encoded by ECMP02101711_RS04285.
- L-lactate + Ubiquinone-8 -> Pyruvate + Ubiquinol-8 in the cytosol. L-Lactate dehydrogenase (ubiquinone) (EC 1.1.2.3), encoded by ECMP02101711_RS04285. MetaNetX MNXR55668.
- L-lactate + Menaquinone 8 -> Menaquinol 8 + Pyruvate in the cytosol. L-Lactate dehydrogenase (menaquinone) (EC 1.1.2.3), encoded by ECMP02101711_RS04285. MetaNetX MNXR69304.
- glycolaldehyde + H+ + NADH <-> 1,2-Ethanediol + NAD+ in the cytosol. Lactaldehyde reductase (glycolaldehyde), encoded by WP_000013588.1 or ECMP02101711_RS08460. MetaNetX MNXR14888.
- L-malate + NADP+ -> CO2 + NADPH + Pyruvate in the cytosol. Malic Enzyme (NADP) (EC 1.1.1.40), encoded by WP_001692973.1 or ECMP02101711_RS10365. Rhea 18256; KEGG R00216; MetaNetX MNXR101443.
- Dihydroxyacetone phosphate -> methylglyoxal + phosphate in the cytosol. Methylglyoxal Synthase (EC 4.2.3.3), encoded by WP_000424181.1 or ECMP02101711_RS18005. Rhea 17940; KEGG R01016; MetaNetX MNXR101551.
- Reduced glutathione + methylglyoxal -> (R)-S-lactoylglutathionate(1-) in the cytosol. Lactoylglutathione Lyase (EC 4.4.1.5), encoded by WP_001237796.1 or ECMP02101711_RS14580. Rhea 19072; KEGG R02530; MetaNetX MNXR100355.
- H2O + (R)-S-lactoylglutathionate(1-) -> Reduced glutathione + H+ + D-lactate in the cytosol. Hydroxyacylglutathione Hydrolase (EC 3.1.2.6), encoded by ECMP02101711_RS21260 or WP_001686391.1. Rhea 25248; KEGG R01736; MetaNetX MNXR100353.
- 2 Ferricytochrome c + D-lactate -> 2 Ferrocytochrome C + 2 H+ + Pyruvate in the cytosol. D-Lactate dehydrogenase irreversible (EC 1.1.2.4, 1.1.2.5), encoded by ECMP02101711_RS11905 or WP_001410514.1 or ECMP02101711_RS15935. MetaNetX MNXR68632.
- D-lactate + Ubiquinone-8 -> Pyruvate + Ubiquinol-8 in the cytosol. D-lactate dehydrogenase (EC 1.1.2.4), encoded by WP_001410514.1 or ECMP02101711_RS15935 or ECMP02101711_RS11905. MetaNetX MNXR69308.
- CO2 + H2O + Phosphoenolpyruvate -> H+ + Oxaloacetate + phosphate in the cytosol. phosphoenolpyruvate carboxylase (EC 4.1.1.31), encoded by WP_001005586.1 or ECMP02101711_RS02430.
- Oxaloacetate + Diphosphate -> CO2 + Phosphoenolpyruvate + phosphate in the cytosol. Pyrophosphate:oxaloacetate carboxy-lyase (transphosphorylating), encoded by ECMP02101711_RS07865 or WP_000122080.1. MetaNetX MNXR6073.